Bacillus subtilis (jmcamza/biotech-strains-gems): Glycerophospholipid metabolism
Organism: Bacillus subtilis
77 reactions and 11 genes.
The model file names no subsystems; reactions are grouped by the subsystem or pathway that their identifiers have in BiGG, VMH, KEGG or MetaCyc, so a group may be only a fragment of its pathway.

1. 2-acyl-glycerophospho-ethanolamine acyltransferase (n-C18:1)
   2-Acyl-sn-glycero-3-phosphoethanolamine (n-C18:1) + ATP + Octadecenoate (n-C18:1) → AMP + Phosphatidylethanolamine (dioctadec-11-enoyl, n-C18:1) + Diphosphate  (cytosol)

2. Acyl-(acyl carrier protein):phosphate acyltransferase (C12:0)
   Dodecanoyl-ACP (n-C12:0ACP) + H+ + Phosphate → Acyl carrier protein + Dodecanoly-phosphate (n-C12:0)  (cytosol)
   Genes: WP_013352230.1

3. Acylphosphatase (C12:0)
   Dodecanoly-phosphate (n-C12:0) + H2O → Dodecanoate (n-C12:0) + 2 H+ + Phosphate  (cytosol)

4. 2-acyl-glycerophospho-ethanolamine acyltransferase (n-C12:0)
   2-Acyl-sn-glycero-3-phosphoethanolamine (n-C12:0) + ATP + Dodecanoate (n-C12:0) → AMP + Phosphatidylethanolamine (didodecanoyl, n-C12:0) + Diphosphate  (cytosol)

5. 2-acyl-glycerophospho-glycerol acyltransferase (n-C12:0)
   2-Acyl-sn-glycero-3-phosphoglycerol (n-C12:0) + ATP + Dodecanoate (n-C12:0) → AMP + Phosphatidylglycerol (didodecanoyl, n-C12:0) + Diphosphate  (cytosol)

6. Acyl-(acyl carrier protein):phosphate acyltransferase (C14:0)
   H+ + Myristoyl-ACP (n-C14:0ACP) + Phosphate → Acyl carrier protein + Tetradecanoyl-phosphate (n-C14:0)  (cytosol)
   Genes: WP_013352230.1

7. Acylphosphatase (C14:0)
   H2O + Tetradecanoyl-phosphate (n-C14:0) → 2 H+ + Phosphate + Tetradecanoate (n-C14:0)  (cytosol)

8. 2-acyl-glycerophospho-ethanolamine acyltransferase (n-C14:0)
   2-Acyl-sn-glycero-3-phosphoethanolamine (n-C14:0) + ATP + Tetradecanoate (n-C14:0) → AMP + Phosphatidylethanolamine (ditetradecanoyl, n-C14:0) + Diphosphate  (cytosol)

9. 2-acyl-glycerophospho-glycerol acyltransferase (n-C14:0)
   2-Acyl-sn-glycero-3-phosphoglycerol (n-C14:0) + ATP + Tetradecanoate (n-C14:0) → AMP + Phosphatidylglycerol (ditetradecanoyl, n-C14:0) + Diphosphate  (cytosol)

10. Acyl-(acyl carrier protein):phosphate acyltransferase (C14:1)
   H+ + Phosphate + Cis-tetradec-7-enoyl-[acyl-carrier protein] (n-C14:1) → Acyl carrier protein + Tetradecanoyl-phosphate (n-C14:1)  (cytosol)
   Genes: WP_013352230.1

11. Acylphosphatase (C14:1)
   H2O + Tetradecanoyl-phosphate (n-C14:1) → 2 H+ + Phosphate + Tetradecenoate (n-C14:1)  (cytosol)

12. 2-acyl-glycerophospho-glycerol acyltransferase (n-C14:1)
   2-Acyl-sn-glycero-3-phosphoglycerol (n-C14:1) + ATP + Tetradecenoate (n-C14:1) → AMP + Phosphatidylglycerol (ditetradec-7-enoyl, n-C14:1) + Diphosphate  (cytosol)

13. Acyl-(acyl carrier protein):phosphate acyltransferase (C16:0)
   H+ + Palmitoyl-ACP (n-C16:0ACP) + Phosphate → Acyl carrier protein + Hexadecanoyl-phosphate (n-C16:0)  (cytosol)
   Genes: WP_013352230.1

14. Acyl-phosphate:glycerol-3-phosphate acyltransferase (C16:0)
   Glycerol 3-phosphate + Hexadecanoyl-phosphate (n-C16:0) → 1-hexadecanoyl-sn-glycerol 3-phosphate + H+ + Phosphate  (cytosol)

15. 1-hexadecanoyl-sn-glycerol 3-phosphate O-acyltransferase (n-C16:0), EC 2.3.1.51
   1-hexadecanoyl-sn-glycerol 3-phosphate + Palmitoyl-ACP (n-C16:0ACP) → Acyl carrier protein + 1,2-dihexadecanoyl-sn-glycerol 3-phosphate  (cytosol)

16. CDP-diacylglycerol synthetase (n-C16:0), EC 2.7.7.41
   CTP + H+ + 1,2-dihexadecanoyl-sn-glycerol 3-phosphate → CDP-1,2-dihexadecanoylglycerol + Diphosphate  (cytosol)
   Genes: WP_013353168.1

17. Phosphatidylserine syntase (n-C16:0), EC 2.7.8.8
   CDP-1,2-dihexadecanoylglycerol + L-Serine → CMP + H+ + Phosphatidylserine (dihexadecanoyl, n-C16:0)  (cytosol)

18. Phosphatidylserine decarboxylase (n-C16:0), EC 4.1.1.65
   H+ + Phosphatidylserine (dihexadecanoyl, n-C16:0) → CO2 + Phosphatidylethanolamine (dihexadecanoyl, n-C16:0)  (cytosol)

19. Acyl-(acyl carrier protein):phosphate acyltransferase (C16:1)
   H+ + Cis-hexadec-9-enoyl-[acyl-carrier protein] (n-C16:1) + Phosphate → Acyl carrier protein + Hexadecanoyl-phosphate (n-C16:1)  (cytosol)
   Genes: WP_013352230.1

20. Acylphosphatase (C16:1)
   H2O + Hexadecanoyl-phosphate (n-C16:1) → 2 H+ + Hexadecenoate (n-C16:1) + Phosphate  (cytosol)

21. 2-acyl-glycerophospho-ethanolamine acyltransferase (n-C16:1)
   2-Acyl-sn-glycero-3-phosphoethanolamine (n-C16:1) + ATP + Hexadecenoate (n-C16:1) → AMP + Phosphatidylethanolamine (dihexadec-9enoyl, n-C16:1) + Diphosphate  (cytosol)

22. 2-acyl-glycerophospho-glycerol acyltransferase (n-C16:1)
   2-Acyl-sn-glycero-3-phosphoglycerol (n-C16:1) + ATP + Hexadecenoate (n-C16:1) → AMP + Phosphatidylglycerol (dihexadec-9-enoyl, n-C16:1) + Diphosphate  (cytosol)

23. Acyl-(acyl carrier protein):phosphate acyltransferase (C18:0)
   H+ + Octadecanoyl-ACP (n-C18:0ACP) + Phosphate → Acyl carrier protein + Octadecanoyl-phosphate (n-C18:0)  (cytosol)
   Genes: WP_013352230.1

24. Acyl-phosphate:glycerol-3-phosphate acyltransferase (C18:0)
   Glycerol 3-phosphate + Octadecanoyl-phosphate (n-C18:0) → 1-octadecanoyl-sn-glycerol 3-phosphate + H+ + Phosphate  (cytosol)

25. 1-octadecanoyl-sn-glycerol 3-phosphate O-acyltransferase (n-C18:0), EC 2.3.1.51
   1-octadecanoyl-sn-glycerol 3-phosphate + Octadecanoyl-ACP (n-C18:0ACP) → Acyl carrier protein + 1,2-dioctadecanoyl-sn-glycerol 3-phosphate  (cytosol)

26. CDP-diacylglycerol synthetase (n-C18:0), EC 2.7.7.41
   CTP + H+ + 1,2-dioctadecanoyl-sn-glycerol 3-phosphate → CDP-1,2-dioctadecanoylglycerol + Diphosphate  (cytosol)
   Genes: WP_013353168.1

27. Phosphatidylserine syntase (n-C18:0), EC 2.7.8.8
   CDP-1,2-dioctadecanoylglycerol + L-Serine → CMP + H+ + Phosphatidylserine (dioctadecanoyl, n-C18:0)  (cytosol)

28. Phosphatidylserine decarboxylase (n-C18:0), EC 4.1.1.65
   H+ + Phosphatidylserine (dioctadecanoyl, n-C18:0) → CO2 + Phosphatidylethanolamine (dioctadecanoyl, n-C18:0)  (cytosol)

29. Acyl-(acyl carrier protein):phosphate acyltransferase (C18:1)
   H+ + Cis-octadec-11-enoyl-[acyl-carrier protein] (n-C18:1) + Phosphate → Acyl carrier protein + Octadecanoyl-phosphate (n-C18:1)  (cytosol)
   Genes: WP_013352230.1

30. Acyl-phosphate:glycerol-3-phosphate acyltransferase (C18:1)
   Glycerol 3-phosphate + Octadecanoyl-phosphate (n-C18:1) → 1-octadec-11-enoyl-sn-glycerol 3-phosphate + H+ + Phosphate  (cytosol)

31. 1-octadec-7-enoyl-sn-glycerol 3-phosphate O-acyltransferase (n-C18:1), EC 2.3.1.51
   1-octadec-11-enoyl-sn-glycerol 3-phosphate + Cis-octadec-11-enoyl-[acyl-carrier protein] (n-C18:1) → Acyl carrier protein + 1,2-dioctadec-11-enoyl-sn-glycerol 3-phosphate  (cytosol)

32. CDP-diacylglycerol synthetase (n-C18:1), EC 2.7.7.41
   CTP + H+ + 1,2-dioctadec-11-enoyl-sn-glycerol 3-phosphate → CDP-1,2-dioctadec-11-enoylglycerol + Diphosphate  (cytosol)
   Genes: WP_013353168.1

33. Phosphatidylglycerol synthase (n-C18:1), EC 2.7.8.5
   CDP-1,2-dioctadec-11-enoylglycerol + Glycerol 3-phosphate → CMP + H+ + Phosphatidylglycerophosphate (dioctadec-11-enoyl, n-C18:1)  (cytosol)

34. Phosphatidylglycerol phosphate phosphatase (n-C18:1), EC 3.1.3.27
   H2O + Phosphatidylglycerophosphate (dioctadec-11-enoyl, n-C18:1) → Phosphatidylglycerol (dioctadec-11-enoyl, n-C18:1) + Phosphate  (cytosol)

35. Aldose reductase (acetol)
   Acetol + H+ + NADH → (R)-Propane-1,2-diol + NAD+  (cytosol)
   Genes: WP_014469823.1

36. Diacylglycerol kinase (n-C12:0)
   1,2-Diacyl-sn-glycerol (didodecanoyl, n-C12:0) + ATP → ADP + H+ + 1,2-didodecanoyl-sn-glycerol 3-phosphate  (cytosol)
   Genes: WP_013351303.1

37. CDP-diacylglycerol synthetase (n-C12:0), EC 2.7.7.41
   CTP + H+ + 1,2-didodecanoyl-sn-glycerol 3-phosphate → CDP-1,2-didodecanoylglycerol + Diphosphate  (cytosol)
   Genes: WP_013353168.1

38. CDP-Diacylglycerol pyrophostatase (n-C12:0), EC 3.6.1.26
   CDP-1,2-didodecanoylglycerol + H2O → CMP + 2 H+ + 1,2-didodecanoyl-sn-glycerol 3-phosphate  (cytosol)

39. Diacylglycerol kinase (n-C14:0)
   1,2-Diacyl-sn-glycerol (ditetradecanoyl, n-C14:0) + ATP → ADP + H+ + 1,2-ditetradecanoyl-sn-glycerol 3-phosphate  (cytosol)
   Genes: WP_013351303.1

40. CDP-diacylglycerol synthetase (n-C14:0), EC 2.7.7.41
   CTP + H+ + 1,2-ditetradecanoyl-sn-glycerol 3-phosphate → CDP-1,2-ditetradecanoylglycerol + Diphosphate  (cytosol)
   Genes: WP_013353168.1

41. CDP-Diacylglycerol pyrophostatase (n-C14:0), EC 3.6.1.26
   CDP-1,2-ditetradecanoylglycerol + H2O → CMP + 2 H+ + 1,2-ditetradecanoyl-sn-glycerol 3-phosphate  (cytosol)

42. Diacylglycerol kinase (n-C14:1)
   1,2-Diacyl-sn-glycerol (ditetradec-7-enoyl, n-C14:1) + ATP → ADP + H+ + 1,2-ditetradec-7-enoyl-sn-glycerol 3-phosphate  (cytosol)
   Genes: WP_013351303.1

43. Diacylglycerol kinase (n-C16:0), EC 2.7.1.107
   1,2-Diacyl-sn-glycerol (dihexadecanoyl, n-C16:0) + ATP → ADP + H+ + 1,2-dihexadecanoyl-sn-glycerol 3-phosphate  (cytosol)
   Genes: WP_013351303.1

44. Diacylglycerol kinase (n-C16:1)
   1,2-Diacyl-sn-glycerol (dihexadec-9-enoyl, n-C16:1) + ATP → ADP + H+ + 1,2-dihexadec-9-enoyl-sn-glycerol 3-phosphate  (cytosol)
   Genes: WP_013351303.1

45. CDP-diacylglycerol synthetase (n-C16:1), EC 2.7.7.41
   CTP + H+ + 1,2-dihexadec-9-enoyl-sn-glycerol 3-phosphate → CDP-1,2-dihexadec-9-enoylglycerol + Diphosphate  (cytosol)
   Genes: WP_013353168.1

46. CDP-Diacylglycerol pyrophostatase (n-C16:1), EC 3.6.1.26
   CDP-1,2-dihexadec-9-enoylglycerol + H2O → CMP + 2 H+ + 1,2-dihexadec-9-enoyl-sn-glycerol 3-phosphate  (cytosol)

47. Diacylglycerol kinase (n-C18:0)
   1,2-Diacyl-sn-glycerol (dioctadecanoyl, n-C18:0) + ATP → ADP + H+ + 1,2-dioctadecanoyl-sn-glycerol 3-phosphate  (cytosol)
   Genes: WP_013351303.1

48. Diacylglycerol kinase (n-C18:1)
   1,2-Diacyl-sn-glycerol (dioctadec-11-enoyl, n-C18:1) + ATP → ADP + H+ + 1,2-dioctadec-11-enoyl-sn-glycerol 3-phosphate  (cytosol)
   Genes: WP_013351303.1

49. Glycerophosphodiester phosphodiesterase (Glycerophosphoglycerol), EC 3.1.4.46
   Glycerophosphoglycerol + H2O → Glycerol + Glycerol 3-phosphate + H+  (cytosol)
   Genes: WP_014469663.1 or WP_014469973.1 or WP_014470094.1

50. Glycerol-3-phosphate dehydrogenase (NAD), EC 1.1.1.94
   Glycerol 3-phosphate + NAD+ ⇌ Dihydroxyacetone phosphate + H+ + NADH  (cytosol)
   Genes: WP_013352692.1

51. Glycerol 3 phosphate dehydrogenase  menaquinone 7
   Glycerol 3-phosphate + Menaquinone 7 → Dihydroxyacetone phosphate + Menaquinol 7  (cytosol)
   Genes: WP_013351646.1

52. Lysophospholipase L2 (2-acylglycerophosphoethanolamine, n-C16:0), EC 3.1.1.5
   2-Acyl-sn-glycero-3-phosphoethanolamine (n-C16:0) + H2O → Sn-Glycero-3-phosphoethanolamine + H+ + Hexadecanoate (n-C16:0)  (cytosol)
   Genes: WP_013353264.1

53. Glycerophosphodiester phosphodiesterase (Glycerophosphoethanolamine), EC 3.1.4.46
   Sn-Glycero-3-phosphoethanolamine + H2O → Ethanolamine + Glycerol 3-phosphate + H+  (cytosol)
   Genes: WP_014469663.1 or WP_014469973.1 or WP_014470094.1

54. 2-acyl-glycerophospho-glycerol acyltransferase (n-C16:0)
   2-Acyl-sn-glycero-3-phosphoglycerol (n-C16:0) + ATP + Hexadecanoate (n-C16:0) → AMP + Phosphatidylglycerol (dihexadecanoyl, n-C16:0) + Diphosphate  (cytosol)

55. Lysophospholipase L2 (2-acylglycerophosphoethanolamine, n-C18:0), EC 3.1.1.5
   2-Acyl-sn-glycero-3-phosphoethanolamine (n-C18:0) + H2O → Sn-Glycero-3-phosphoethanolamine + H+ + Octadecanoate (n-C18:0)  (cytosol)
   Genes: WP_013353264.1

56. 2-acyl-glycerophospho-glycerol acyltransferase (n-C18:0)
   2-Acyl-sn-glycero-3-phosphoglycerol (n-C18:0) + ATP + Octadecanoate (n-C18:0) → AMP + Phosphatidylglycerol (dioctadecanoyl, n-C18:0) + Diphosphate  (cytosol)

57. Phosphatidate phosphatase (periplasmic, n-C12:0)
   H2O + 1,2-didodecanoyl-sn-glycerol 3-phosphate → 1,2-Diacyl-sn-glycerol (didodecanoyl, n-C12:0) + Phosphate  (periplasm)

58. Phosphatidate phosphatase (periplasmic, n-C14:0)
   H2O + 1,2-ditetradecanoyl-sn-glycerol 3-phosphate → 1,2-Diacyl-sn-glycerol (ditetradecanoyl, n-C14:0) + Phosphate  (periplasm)

59. Phosphatidate phosphatase (periplasmic, n-C14:1)
   H2O + 1,2-ditetradec-7-enoyl-sn-glycerol 3-phosphate → 1,2-Diacyl-sn-glycerol (ditetradec-7-enoyl, n-C14:1) + Phosphate  (periplasm)

60. Phosphatidate phosphatase (periplasmic, n-C16:0), EC 3.1.3.4
   H2O + 1,2-dihexadecanoyl-sn-glycerol 3-phosphate → 1,2-Diacyl-sn-glycerol (dihexadecanoyl, n-C16:0) + Phosphate  (periplasm)

61. Phosphatidate phosphatase (periplasmic, n-C16:1)
   H2O + 1,2-dihexadec-9-enoyl-sn-glycerol 3-phosphate → 1,2-Diacyl-sn-glycerol (dihexadec-9-enoyl, n-C16:1) + Phosphate  (periplasm)

62. Phosphatidate phosphatase (periplasmic, n-C18:0)
   H2O + 1,2-dioctadecanoyl-sn-glycerol 3-phosphate → 1,2-Diacyl-sn-glycerol (dioctadecanoyl, n-C18:0) + Phosphate  (periplasm)

63. Phosphatidate phosphatase (periplasmic, n-C18:1)
   H2O + 1,2-dioctadec-11-enoyl-sn-glycerol 3-phosphate → 1,2-Diacyl-sn-glycerol (dioctadec-11-enoyl, n-C18:1) + Phosphate  (periplasm)

64. Phospholipase A1 (phosphatidylethanolamine, n-C12:0) (periplasm)
   H2O + Phosphatidylethanolamine (didodecanoyl, n-C12:0) → 2-Acyl-sn-glycero-3-phosphoethanolamine (n-C12:0) + Dodecanoate (n-C12:0) + H+  (periplasm)

65. Phospholipase A1 (phosphatidylethanolamine, n-C14:0) (periplasm)
   H2O + Phosphatidylethanolamine (ditetradecanoyl, n-C14:0) → 2-Acyl-sn-glycero-3-phosphoethanolamine (n-C14:0) + H+ + Tetradecanoate (n-C14:0)  (periplasm)

66. Phospholipase A1 (phosphatidylethanolamine, n-C16:0) (periplasm), EC 3.1.1.32
   H2O + Phosphatidylethanolamine (dihexadecanoyl, n-C16:0) → 2-Acyl-sn-glycero-3-phosphoethanolamine (n-C16:0) + H+ + Hexadecanoate (n-C16:0)  (periplasm)

67. Phospholipase A1 (phosphatidylethanolamine, n-C16:1) (periplasm)
   H2O + Phosphatidylethanolamine (dihexadec-9enoyl, n-C16:1) → 2-Acyl-sn-glycero-3-phosphoethanolamine (n-C16:1) + H+ + Hexadecenoate (n-C16:1)  (periplasm)

68. Phospholipase A1 (phosphatidylethanolamine, n-C18:0) (periplasm), EC 3.1.1.32
   H2O + Phosphatidylethanolamine (dioctadecanoyl, n-C18:0) → 2-Acyl-sn-glycero-3-phosphoethanolamine (n-C18:0) + H+ + Octadecanoate (n-C18:0)  (periplasm)

69. Phospholipase A1 (phosphatidylethanolamine, n-C18:1) (periplasm)
   H2O + Phosphatidylethanolamine (dioctadec-11-enoyl, n-C18:1) → 2-Acyl-sn-glycero-3-phosphoethanolamine (n-C18:1) + H+ + Octadecenoate (n-C18:1)  (periplasm)

70. Phospholipase A1 (phosphatidylglycerol, n-C12:0) (periplasm)
   H2O + Phosphatidylglycerol (didodecanoyl, n-C12:0) → 2-Acyl-sn-glycero-3-phosphoglycerol (n-C12:0) + Dodecanoate (n-C12:0) + H+  (periplasm)

71. Phospholipase A1 (phosphatidylglycerol, n-C14:0) (periplasm)
   H2O + Phosphatidylglycerol (ditetradecanoyl, n-C14:0) → 2-Acyl-sn-glycero-3-phosphoglycerol (n-C14:0) + H+ + Tetradecanoate (n-C14:0)  (periplasm)

72. Phospholipase A1 (phosphatidylglycerol, n-C14:1) (periplasm)
   H2O + Phosphatidylglycerol (ditetradec-7-enoyl, n-C14:1) → 2-Acyl-sn-glycero-3-phosphoglycerol (n-C14:1) + H+ + Tetradecenoate (n-C14:1)  (periplasm)

73. Phospholipase A1 (phosphatidylglycerol, n-C16:0) (periplasm)
   H2O + Phosphatidylglycerol (dihexadecanoyl, n-C16:0) → 2-Acyl-sn-glycero-3-phosphoglycerol (n-C16:0) + H+ + Hexadecanoate (n-C16:0)  (periplasm)

74. Phospholipase A1 (phosphatidylglycerol, n-C16:1) (periplasm)
   H2O + Phosphatidylglycerol (dihexadec-9-enoyl, n-C16:1) → 2-Acyl-sn-glycero-3-phosphoglycerol (n-C16:1) + H+ + Hexadecenoate (n-C16:1)  (periplasm)

75. Phospholipase A1 (phosphatidylglycerol, n-C18:0) (periplasm)
   H2O + Phosphatidylglycerol (dioctadecanoyl, n-C18:0) → 2-Acyl-sn-glycero-3-phosphoglycerol (n-C18:0) + H+ + Octadecanoate (n-C18:0)  (periplasm)

76. Phospholipase A2 (phosphatidylglycerol, n-C18:1) (periplasm)
   H2O + Phosphatidylglycerol (dioctadec-11-enoyl, n-C18:1) → 1-Acyl-sn-glycero-3-phosphoglycerol (n-C18:1) + H+ + Octadecenoate (n-C18:1)  (periplasm)

77. Lysophospholipase L1 (2-acylglycerophosphoglycerol, n-C18:1) (periplasm)
   1-Acyl-sn-glycero-3-phosphoglycerol (n-C18:1) + H2O → Glycerophosphoglycerol + H+ + Octadecenoate (n-C18:1)  (periplasm)
   Genes: WP_038462936.1